Amino sugar and nucleotide sugar metabolism in Corynebacterium urealyticum DSM 7111
Subsystem of 1267754.3 (emmamglass/PATHGENN), a genome-scale metabolic model of Corynebacterium urealyticum DSM 7111. It holds 13 reactions and 9 genes.
The model file names no subsystems; reactions are grouped by the subsystem or pathway that their identifiers have in BiGG, VMH, KEGG or MetaCyc, so a group may be only a fragment of its pathway.
Identifiers like cua:CU7111_1735 are KEGG genes, often of other species, which seem to stand in for this genome's matching genes.

- N-Acetylmuramate + Protein N-pros-phosphohistidine ⇌ 2-acetamido-3-O-[(1R)-1-carboxylatoethyl]-2-deoxy-6-O-phosphonato-beta-D-glucopyranose + Protein histidine in the cytosol. Protein-N(pai)-phosphohistidine:sugar N(pai)-phosphotransferase (EC 2.7.1.69), encoded by cua:CU7111_1735.
- CDP-4-dehydro-3,6-dideoxy-D-glucose + H2O + NAD ⇌ CDP-4-dehydro-6-deoxy-D-glucose + NADH + H+ in the cytosol. CDP-4-dehydro-3,6-dideoxy-D-glucose:NAD+ 3-oxydoreductase (EC 1.17.1.1), encoded by afi:Acife_2067.
- H2O + NADP + CDP-4-dehydro-3,6-dideoxy-D-glucose ⇌ NADPH + H+ + CDP-4-dehydro-6-deoxy-D-glucose in the cytosol. CDP-4-dehydro-3,6-dideoxy-D-glucose:NADP+ 3-oxydoreductase (EC 1.17.1.1), encoded by afi:Acife_2067.
- NADP + UDP-MurNAc ⇌ NADPH + H+ + UDP-N-acetylglucosamine enolpyruvate in the cytosol. UDP-N-acetylmuramate:NADP+ oxidoreductase (EC 1.1.1.158, 1.3.1.98), encoded by cur:cu0211.
- UDP-MurNAc + NAD ⇌ NADH + H+ + UDP-N-acetylglucosamine enolpyruvate in the cytosol. UDP-N-acetylmuramate:NADP+ oxidoreductase (EC 1.1.1.158, 1.3.1.98), encoded by cur:cu0211.
- Chitobiose + H2O ⇌ 2 N-Acetyl-beta-D-glucosamine in the cytosol. chitobiose N-acetylglucosaminohydrolase (EC 3.2.1.52), encoded by cua:CU7111_0195.
- N-Acetyl-D-glucosamine 6-phosphate + H2O ⇌ Acetate + D-Glucosamine phosphate in the cytosol. N-Acetyl-D-glucosamine-6-phosphate amidohydrolase (EC 3.5.1.25), encoded by crd:CRES_2113.
- H2O + D-Glucosamine phosphate ⇌ NH3 + 6-O-phosphonato-beta-D-fructofuranose in the cytosol. D-Glucosamine-6-Phosphate Aminohydrolase (Ketol Isomerizing) (EC 3.5.99.6), encoded by cua:CU7111_1461.
- D-Glucosamine phosphate ⇌ D-Glucosamine1-phosphate in the cytosol. Phosphoglucosamine Mutase (EC 5.4.2.10), encoded by cua:CU7111_0374.
- D-Glucosamine1-phosphate + Acetyl-CoA → CoA + H+ + N-Acetyl-D-glucosamine1-phosphate in the cytosol. Glucosamine-1-Phosphate N-Acetyltransferase (EC 2.3.1.157), encoded by cua:CU7111_0560.
- N-Acetyl-D-glucosamine1-phosphate + UTP ⇌ PPi + UDP-N-acetylglucosamine in the cytosol. Udp-N-Acetylglucosamine Diphosphorylase (EC 2.7.7.23), encoded by cua:CU7111_0560.
- UDP-N-acetylglucosamine + Phosphoenolpyruvate → UDP-N-acetylglucosamine enolpyruvate + Phosphate in the cytosol. Phosphoenolpyruvate:Udp-N-Acetyl-D-Glucosamine 1-Carboxyvinyl-Transferase (EC 2.5.1.7), encoded by cua:CU7111_1531.
- UDP-N-acetylglucosamine ⇌ UDP-N-acetyl-D-mannosamine in the cytosol. UDP-N-acetyl-D-glucosamine 2-epimerase (EC 5.1.3.14), no gene assigned.